Cardiolipin Biosynthesis CL(18:2(9Z,12Z)/16:0/20:4(5Z,8Z,11Z,14Z)/22:5(7Z,10Z,13Z,16Z,19Z)) (SMP0656782)

Organism: Rattus norvegicus
Category: Metabolite Pathway / Metabolic

Summary
Cardiolipin (CL) is an important component of the inner mitochondrial membrane where it constitutes about 20% of the total lipid composition. It is essential for the optimal function of numerous enzymes that are involved in mitochondrial energy metabolism (Wikipedia). Cardiolipin biosynthesis occurs mainly in the mitochondria, but there also exists an alternative synthesis route for CDP-diacylglycerol that takes place in the endoplasmic reticulum. This second route may supplement this pathway. All membrane-localized enzymes are coloured dark green in the image. First, dihydroxyacetone phosphate (or glycerone phosphate) from glycolysis is used by the cytosolic enzyme glycerol-3-phosphate dehydrogenase [NAD(+)] to synthesize sn-glycerol 3-phosphate. Second, the mitochondrial outer membrane enzyme glycerol-3-phosphate acyltransferase esterifies an acyl-group to the sn-1 position of sn-glycerol 3-phosphate to form 1-acyl-sn-glycerol 3-phosphate (lysophosphatidic acid or LPA). Third, the enzyme 1-acyl-sn-glycerol-3-phosphate acyltransferase converts LPA into phosphatidic acid (PA or 1,2-diacyl-sn-glycerol 3-phosphate) by esterifying an acyl-group to the sn-2 position of the glycerol backbone. PA is then transferred to the inner mitochondrial membrane to continue cardiolipin synthesis. Fourth, magnesium-dependent phosphatidate cytidylyltransferase catalyzes the conversion of PA into CDP-diacylglycerol. Fifth, CDP-diacylglycerol--glycerol-3-phosphate 3-phosphatidyltransferase synthesizes phosphatidylglycerophosphate (PGP). Sixth, phosphatidylglycerophosphatase and protein-tyrosine phosphatase dephosphorylates PGP to form phosphatidylglycerol (PG). Last, cardiolipin synthase catalyzes the synthesis of cardiolipin by transferring a phosphatidyl group from a second CDP-diacylglycerol to PG. It requires a divalent metal cation cofactor.

References
PMID 15057822, PMID 22673903, PMID 15489334, PMID 15632090